aerobactin biosynthesis in an organism or community that the file does not name
Subsystem of GCA_040096145.1 (dienerlab/2026_strain_course), a genome-scale metabolic model of an organism or community that the file does not name. It holds 3 reactions and 3 genes.

1. L-lysine,NADPH:oxygen oxidoreductase (6-hydroxylating) (rxn00311_c0), EC 1.14.13.59
   O2 + NADPH + L-Lysine -> H2O + NADP + N6-Hydroxy-L-lysine  (cytosol)
   Genes: JBBMFH010000001_1_79

2. Acetyl-CoA:N6-hydroxy-L-lysine 6-acetyltransferase (rxn02266_c0), EC 2.3.1.102
   Acetyl-CoA + N6-Hydroxy-L-lysine <-> CoA + N6-Acetyl-N6-hydroxylysine  (cytosol)
   Genes: JBBMFH010000001_1_77

3. citrate:N6-acetyl-N6-hydroxy-L-lysine ligase (ADP-forming) (rxn06661_c0), EC 6.3.2.38
   2 H2O + 4 ATP + Citrate + 2 N6-Acetyl-N6-hydroxylysine -> 4 Phosphate + 4 H+ + 4 ADP + Aerobactin  (cytosol)
   Genes: JBBMFH010000001_1_76

Genes: JBBMFH010000001_1_79, JBBMFH010000001_1_77, JBBMFH010000001_1_76